One subsystem of AGORA2 Escherichia coli O103H2 str CVM9450, a genome-scale metabolic model of Escherichia coli O103H2 str CVM9450, version 2.01: 3 reactions and 2 genes.

1. 6, 7-Dihydropteridine Reductase, EC 1.5.1.34
   6,7-dihydrobiopterin + H+ + NADH → NAD+ + 5,6,7,8-tetrahydrobiopterin  (cytosol)
   Genes: BD93_RS03200
   MetaNetX MNXR97436

2. GTP Cyclohydrolase I, EC 3.5.4.16
   GTP + H2O → 7,8-dihydroneopterin 3-triphosphate(4-) + Formate + H+  (cytosol)
   Genes: 1165941.3.2791_1.peg
   Rhea 17476; KEGG R00424; MetaNetX MNXR100453

3. NADPH:6, 7-Dihydropteridine Oxidoreductase Ec:1.5.1.34
   6,7-dihydrobiopterin + H+ + NADPH → NADP+ + 5,6,7,8-tetrahydrobiopterin  (cytosol)
   Genes: BD93_RS03200
   MetaNetX MNXR105334

Genes: BD93_RS03200, 1165941.3.2791_1.peg

Subsystem: Tetrahydrobiopterin metabolism